One subsystem of Phenylobacterium-zucineum (paromita98/RECONSTRUCTION-OF-GENOME-SCALE-METABOLIC-MODEL), a genome-scale metabolic model of Phenylobacterium zucineum: 26 reactions and 8 genes.

- NAD + L-Malate <-> H+ + NADH + Oxaloacetate in the cytosol. (S)-malate:NAD+ oxidoreductase (EC 1.1.1.37), encoded by NC_011144_1_141459_142436. KEGG R00342; MetaNetX MNXR101439.
- H2O + Acetyl-CoA + Oxaloacetate -> H+ + CoA + Citrate in the cytosol. acetyl-CoA:oxaloacetate C-acetyltransferase (thioester-hydrolysing) (EC 2.3.3.3, 2.3.3.16, 2.3.3.1, 4.1.3.7), no gene assigned. KEGG R00351; MetaNetX MNXR96920.
- Citrate <-> Isocitrate in the cytosol. citrate hydroxymutase (EC 4.2.1.3, 4.2.1.4), no gene assigned. KEGG R01324; MetaNetX MNXR95384.
- NADP + Isocitrate -> CO2 + 2-Oxoglutarate + NADPH in the cytosol. Isocitrate:NADP+ oxidoreductase (decarboxylating) (EC 1.1.1.42), encoded by NC_011144_1_1098777_1097584. KEGG R00267; MetaNetX MNXR100781.
- CO2 + H+ + Succinyl-CoA + 2 Reducedferredoxin <-> 2-Oxoglutarate + CoA + 2 Oxidizedferredoxin in the cytosol. 2-oxoglutarate synthase (EC 1.2.7.3, 1.2.7.9), no gene assigned.
- NADP + Isocitrate <-> H+ + NADPH + Oxalosuccinate in the cytosol. Isocitrate:NADP+ oxidoreductase (decarboxylating) (EC 1.1.1.42), encoded by NC_011144_1_1098777_1097584. KEGG R01899; MetaNetX MNXR105340.
- H+ + Oxalosuccinate -> CO2 + 2-Oxoglutarate in the cytosol. oxalosuccinate carboxy-lyase (2-oxoglutarate-forming) (EC 1.1.1.42), encoded by NC_011144_1_1098777_1097584. KEGG R00268; MetaNetX MNXR105305.
- NADP + D-threo-Isocitric acid <-> H+ + NADPH + Oxalosuccinate in the cytosol. Isocitrate:NADP+ oxidoreductase (EC 1.1.1.42), encoded by NC_011144_1_1098777_1097584.
- NADP + D-erythro-Isocitric acid <-> H+ + NADPH + Oxalosuccinate in the cytosol. Isocitrate:NADP+ oxidoreductase (EC 1.1.1.42), encoded by NC_011144_1_1098777_1097584.
- Isocitrate <-> H2O + cis-Aconitate in the cytosol. isocitrate hydro-lyase (cis-aconitate-forming) (EC 4.2.1.3, 4.2.1.4), no gene assigned. KEGG R01900; MetaNetX MNXR95387.
- Citrate <-> H2O + cis-Aconitate in the cytosol. citrate hydro-lyase (cis-aconitate-forming) (EC 4.2.1.3, 4.2.1.4), no gene assigned. KEGG R01325; MetaNetX MNXR95386.
- D-threo-Isocitric acid <-> H2O + cis-Aconitate in the cytosol. isocitrate hydro-lyase (cis-aconitate-forming) (EC 4.2.1.3, 4.2.1.4), no gene assigned.
- D-erythro-Isocitric acid <-> H2O + cis-Aconitate in the cytosol. isocitrate hydro-lyase (cis-aconitate-forming) (EC 4.2.1.3, 4.2.1.4), no gene assigned.
- Citrate <-> D-threo-Isocitric acid in the cytosol. citrate hydroxymutase (EC 4.2.1.3, 4.2.1.4), no gene assigned.
- NADP + D-threo-Isocitric acid -> CO2 + 2-Oxoglutarate + NADPH in the cytosol. Isocitrate:NADP+ oxidoreductase (decarboxylating) (EC 1.1.1.42), encoded by NC_011144_1_1098777_1097584.
- Citrate <-> D-erythro-Isocitric acid in the cytosol. citrate hydroxymutase (EC 4.2.1.3, 4.2.1.4), no gene assigned.
- NADP + D-erythro-Isocitric acid -> CO2 + 2-Oxoglutarate + NADPH in the cytosol. Isocitrate:NADP+ oxidoreductase (decarboxylating) (EC 1.1.1.42), encoded by NC_011144_1_1098777_1097584.
- L-Malate <-> H2O + Fumarate in the cytosol. (S)-malate hydro-lyase (fumarate-forming) (EC 4.2.1.2), encoded by NC_011143_1_83157_81904 or NC_011144_1_864980_863595. KEGG R01082; MetaNetX MNXR99705.
- Fumarate + Menaquinol 8 -> Succinate + Menaquinone 8 in the cytosol. fumarate reductase (EC 1.3.5.1), encoded by NC_011144_1_209080_210864 or NC_011144_1_210980_211666.
- ATP + CoA + Succinate <-> ADP + Phosphate + Succinyl-CoA in the cytosol. Succinate:CoA ligase (ADP-forming) (EC 6.2.1.5), encoded by NC_011144_1_146943_148133 and NC_011144_1_148147_149016. KEGG R00405; MetaNetX MNXR104635.
- Succinate + Ubiquinone-8 -> Fumarate + Ubiquinol-8 in the cytosol. fumarate reductase complex (i.e. FRD, involved in anaerobic respiration, repressed in aerobic respiration) (EC 1.3.5.1), encoded by NC_011144_1_209080_210864 or NC_011144_1_210980_211666.
- Fumarate + 2-Demethylmenaquinol 8 -> Succinate + 2-Demethylmenaquinone 8 in the cytosol. fumarate reductase (EC 1.3.5.1), encoded by NC_011144_1_209080_210864 or NC_011144_1_210980_211666.
- Succinate + Ubiquinone-6 -> Fumarate + Ubiquinol-6 in the cytosol. Succinic dehydrogenase (EC 1.3.5.1), encoded by NC_011144_1_209080_210864 or NC_011144_1_210980_211666.
- Fumarate [cytosol] + mql7 [extracellular space] <-> Succinate [cytosol] + Menaquinone 7 [extracellular space]. succinate dehydrogenase (menaquinol 7:0 proton) (EC 1.3.5.1), encoded by NC_011144_1_209080_210864 or NC_011144_1_210980_211666.
- Fumarate [cytosol] + methymenaquinol 7 [extracellular space] -> Succinate [cytosol] + methylmenaquinone 7 [extracellular space]. succinate dehydrogenase (methylmenaquinol 7: 0proton) (EC 1.3.5.1), encoded by NC_011144_1_209080_210864 or NC_011144_1_210980_211666.
- H+ + ATP + CoA + Itaconate <-> ADP + Phosphate + Itaconyl-CoA in the cytosol. Itaconate:CoA ligase (ADP-forming) (EC 6.2.1.5), encoded by NC_011144_1_146943_148133 and NC_011144_1_148147_149016. KEGG R02404; MetaNetX MNXR100884.

Subsystem: TCA cycle V (2-oxoglutarate synthase)